Vitamin B6 metabolism in Helicobacter pylori HP250BSi
Subsystem of AGORA2 Helicobacter pylori HP250BSi, a genome-scale metabolic model of Helicobacter pylori HP250BSi, version 2.01. It holds 12 reactions and 13 genes.
Reactions are grouped by the subsystem they have in other AGORA2 strains.

1. Erythrose 4-phosphate dehydrogenase, EC 1.2.1.72
   D-Erythrose 4-phosphate + H2O + NAD+ ⇌ 4-Phospho-D-erythronate + 2 H+ + NADH  (cytoplasm)
   Genes: 1159075.3.1032.peg or 1159075.3.1343.peg
   MetaNetX MNXR1822

2. Erythronate 4-phosphate (4per) dehydrogenase, EC 1.1.1.290
   4-Phospho-D-erythronate + NAD+ ⇌ H+ + NADH + 2-Oxo-3-hydroxy-4-phosphobutanoate  (cytoplasm)
   Genes: 1159075.3.1008_4.peg or 1159075.3.1178_4.peg
   MetaNetX MNXR4160

3. O-Phospho-4-hydroxy-L-threonine:2-oxoglutarate aminotransferase, EC 2.6.1.52
   L-glutamate + 2-Oxo-3-hydroxy-4-phosphobutanoate ⇌ 2-Oxoglutarate + O-Phospho-4-hydroxy-L-threonine  (cytoplasm)
   Genes: 1159075.3.117.peg
   MetaNetX MNXR32039

4. 4-Hydroxy-L-threonine synthase, EC 4.2.3.1
   H2O + O-Phospho-4-hydroxy-L-threonine → 4-Hydroxy-L-threonine + phosphate  (cytoplasm)
   Genes: HMPREF1447_RS01235 or WP_001950197.1
   MetaNetX MNXR239

5. NAD-dependent threonine 4-phosphate dehydrogenase, EC 1.1.1.262
   NAD+ + O-Phospho-4-hydroxy-L-threonine ⇌ 2-Amino-3-oxo-4-phosphonooxybutyrate + H+ + NADH  (cytoplasm)
   Genes: 1159075.3.784_6.peg
   MetaNetX MNXR85368

6. 4-hydroxythreonine-4-phosphate dehydrogenase, EC 1.1.1.262
   2-Amino-3-oxo-4-phosphonooxybutyrate + H+ → 3-Amino-2-oxopropyl phosphate + CO2  (cytoplasm)
   Genes: WP_001949357.1 or HMPREF1447_RS06650
   MetaNetX MNXR85587

7. pyridoxine 5-phosphate synthase, EC 2.6.99.2
   3-Amino-2-oxopropyl phosphate + 1-deoxy-D-xylulose 5-phosphate → 2 H2O + H+ + Pyridoxine 5-phosphate + phosphate  (cytoplasm)
   Genes: 1159075.3.785.peg
   MetaNetX MNXR8716

8. 4-(phosphonooxy)threonine:NAD oxidoreductase
   NAD+ + O-Phospho-4-hydroxy-L-threonine ⇌ 3-Amino-2-oxopropyl phosphate + CO2 + NADH  (cytoplasm)
   Genes: WP_001949357.1 or HMPREF1447_RS06650

9. Pyridoxamine Kinase, EC 2.7.1.35
   ATP + Pyridoxamine → ADP + H+ + Pyridoxamine 5-phosphate  (cytoplasm)
   Genes: HMPREF1447_RS05540 or WP_000261675.1
   Rhea 25107; KEGG R02493; MetaNetX MNXR103357

10. Pyridoxine Kinase, EC 2.7.1.35
   ATP + Pyridoxine → ADP + H+ + Pyridoxine 5-phosphate  (cytoplasm)
   Genes: WP_000261675.1 or HMPREF1447_RS05540
   Rhea 25111; KEGG R01909; MetaNetX MNXR103362

11. Pyridoxine:Oxygen Oxidoreductase (Deaminating) irreversible
   O2 + Pyridoxine → Hydrogen peroxide + Pyridoxal  (cytoplasm)

12. Pyridoxal Kinase, EC 2.7.1.35
   ATP + Pyridoxal → ADP + H+ + Pyridoxal 5-phosphate  (cytoplasm)
   Genes: WP_000261675.1 or HMPREF1447_RS05540
   Rhea 10227; KEGG R00174; MetaNetX MNXR103361